SRR9222212.asm1 (Gibbons-Lab/2021_microbiome_course_data): Selenoamino acid metabolism
Organism: an organism or community that the file does not name
4 reactions and 1 gene.
The model file names no subsystems; reactions are grouped by the subsystem or pathway that their identifiers have in BiGG, VMH, KEGG or MetaCyc, so a group may be only a fragment of its pathway.

1. Selenate adenylyltransferase, EC 2.7.7.4
   ATP + H+ + Selenate => Adenylylselenate + Diphosphate  (cytosol)

2. Adenylyl-selenate kinase, EC 2.7.1.25
   Adenylylselenate + ATP => 3'-Phosphoadenylylselenate + ADP + H+  (cytosol)

3. O3-Acetyl-L-serine acetate-lyase (adding hydrogen sulfide), cytosol, EC 2.5.1.47
   O-Acetyl-L-serine + Selenide => Acetate + Selenocysteine  (cytosol)
   Genes: k141_13_11

4. Selenocysteine lyase (nadph)
   NADPH + Selenocysteine => L-Alanine + NADP+ + Selenide  (cytosol)